Beta-alanine metabolism in Clostridioides mangenotii TR
Subsystem of AGORA2 Clostridioides mangenotii TR, a genome-scale metabolic model of Clostridioides mangenotii TR, version 2.01. It holds 3 reactions and 1 gene.

- 4-Aminobutanal + H2O + NAD+ => 4-Aminobutanoate + 2 H+ + NADH in the cytosol. Aminobutyraldehyde Dehydrogenase (EC 1.2.1.-, 1.2.1.19, 1.2.1.3), encoded by T473_RS0102945. Rhea 19108; KEGG R02549; MetaNetX MNXR95191.
- 4-Aminobutanal + H2O + NADP+ <=> 4-Aminobutanoate + 2 H+ + NADPH in the cytosol. 4-Aminobutyraldehyde:nad[c]+ oxidoreductase (EC 1.2.1.3), encoded by T473_RS0102945. MetaNetX MNXR14923.
- beta-Aminopropion aldehyde + H2O + NAD+ => beta-alanine + 2 H+ + NADH in the cytosol. Beta-Aminopropion Aldehyde:NAD+ Oxidoreductase, encoded by T473_RS0102945. MetaNetX MNXR95891.